Terpenoid backbone biosynthesis in Lactobacillus gasseri
Subsystem of Lactobacillus gasseri strain 497_LGAS (Tjmoutinho/Lactobacillus), a genome-scale metabolic model of Lactobacillus gasseri. It holds 9 reactions and 9 genes.
The model file names no subsystems; reactions are grouped by the subsystem or pathway that their identifiers have in BiGG, VMH, KEGG or MetaCyc, so a group may be only a fragment of its pathway.

1. ATP:(R)-mevalonate 5-phosphotransferase (rxn01607_c), EC 2.7.1.36
   ATP + Mevalonic acid <-> ADP + H+ + 5-phosphomevalonate  (cytosol)
   Genes: 1596__SBML_DOTSBML_DOT__peg.556 or 1596__SBML_DOTSBML_DOT__peg.1170

2. ATP:(R)-5-phosphomevalonate phosphotransferase (rxn02322_c), EC 2.7.4.2
   ATP + H+ + 5-phosphomevalonate <-> ADP + 5-diphosphomevalonate  (cytosol)
   Genes: 1596__SBML_DOTSBML_DOT__peg.554

3. ATP:(R)-5-diphosphomevalonate carboxy-lyase (adding ATP; isopentenyl-diphosphate-forming) (rxn00829_c), EC 4.1.1.33
   ATP + 5-diphosphomevalonate -> ADP + Phosphate + CO2 + Isopentenyldiphosphate  (cytosol)
   Genes: 1596__SBML_DOTSBML_DOT__peg.555

4. trans,trans-Farnesyl-diphosphate:isopentenyl-diphosphate farnesyltranstransferase (rxn01486_c), EC 2.5.1.29
   Isopentenyldiphosphate + Farnesyldiphosphate -> PPi + H+ + Geranylgeranyl diphosphate  (cytosol)
   Genes: 1596__SBML_DOTSBML_DOT__peg.1296

5. Isopentenyl-diphosphate delta3-delta2-isomerase (rxn00830_c), EC 5.3.3.2
   Isopentenyldiphosphate <-> DMAPP  (cytosol)
   Genes: 1596__SBML_DOTSBML_DOT__peg.553

6. Dimethylallyl-diphosphate:isopentenyl-diphosphate (rxn01213_c), EC 2.5.1.1
   Isopentenyldiphosphate + DMAPP -> PPi + H+ + Geranyldiphosphate  (cytosol)
   Genes: 1596__SBML_DOTSBML_DOT__peg.17

7. Geranyl-diphosphate:isopentenyl-diphosphate geranyltrans-transferase (rxn01466_c), EC 2.5.1.10
   Isopentenyldiphosphate + Geranyldiphosphate -> PPi + H+ + Farnesyldiphosphate  (cytosol)
   Genes: 1596__SBML_DOTSBML_DOT__peg.17 or 1596__SBML_DOTSBML_DOT__peg.17

8. Undecaprenyl diphosphate synthase (rxn09345_c), EC 2.5.1.31
   8 Isopentenyldiphosphate + Farnesyldiphosphate <-> 8 PPi + 8 H+ + Bactoprenyl diphosphate  (cytosol)
   Genes: 1596__SBML_DOTSBML_DOT__peg.68

9. (R)-Mevalonate:NAD+ oxidoreductase (CoA-acetylating) (rxn01500_c), EC 1.1.1.88
   2 NAD + CoA + Mevalonic acid <-> 2 NADH + 2 H+ + HMG-CoA  (cytosol)
   Genes: 1596__SBML_DOTSBML_DOT__peg.1472

Genes: 1596__SBML_DOTSBML_DOT__peg.1296, 1596__SBML_DOTSBML_DOT__peg.553, 1596__SBML_DOTSBML_DOT__peg.555, 1596__SBML_DOTSBML_DOT__peg.556, 1596__SBML_DOTSBML_DOT__peg.1170, 1596__SBML_DOTSBML_DOT__peg.1472, 1596__SBML_DOTSBML_DOT__peg.17, 1596__SBML_DOTSBML_DOT__peg.554, 1596__SBML_DOTSBML_DOT__peg.68